Pathway: Metabolic pathways - Flammeovirgaceae bacterium (part 5 of 8)
KEGG pathway fbt01100
Organism: Flammeovirgaceae bacterium (Prokaryotes > Bacteria > Bacteroidota > unclassified Flammeovirgaceae)
Projected from a reference pathway through KEGG orthologs, so not all of it need apply to this organism.

Coenzyme M biosynthesis (module M00358, partly present)
2. (2R)-O-Phospho-3-sulfolactate <=> (2R)-3-Sulfolactate. (2R)-O-Phospho-3-sulfolactate + H2O <=> (2R)-3-Sulfolactate + Orthophosphate (R05789, EC 3.1.3.71). Catalysed by 2-phosphosulfolactate phosphatase: D770_18135.
3. (2R)-3-Sulfolactate <=> 3-Sulfopyruvate. (2R)-3-Sulfolactate + NAD+ <=> 3-Sulfopyruvate + NADH + H+ (R07136, EC 1.1.1.37). Catalysed by malate dehydrogenase: D770_25405.
4. 3-Sulfopyruvate <=> Sulfoacetaldehyde. Reaction R05774. No gene is listed for this step.
5. Sulfoacetaldehyde <=> Coenzyme M. Reaction R09153. No gene is listed for this step.

C10-C20 isoprenoid biosynthesis, bacteria (module M00364, partly present)
1. Dimethylallyl diphosphate + Isopentenyl diphosphate <=> Geranyl diphosphate. Dimethylallyl diphosphate + Isopentenyl diphosphate <=> Diphosphate + Geranyl diphosphate (R01658, EC 2.5.1.1). Catalysed by geranylgeranyl diphosphate synthase, type II: D770_15645.
2. Geranyl diphosphate + Isopentenyl diphosphate <=> trans,trans-Farnesyl diphosphate. Geranyl diphosphate + Isopentenyl diphosphate <=> Diphosphate + trans,trans-Farnesyl diphosphate (R02003, EC 2.5.1.10). Catalysed by geranylgeranyl diphosphate synthase, type II: D770_15645.
3. trans,trans-Farnesyl diphosphate + Isopentenyl diphosphate <=> Geranylgeranyl diphosphate. trans,trans-Farnesyl diphosphate + Isopentenyl diphosphate <=> Diphosphate + Geranylgeranyl diphosphate (R02061, EC 2.5.1.29). Catalysed by geranylgeranyl diphosphate synthase, type II: D770_15645.

Methionine degradation (module M00035, partly present)
1. L-Methionine <=> S-Adenosyl-L-methionine. Orthophosphate + Diphosphate + S-Adenosyl-L-methionine <=> ATP + L-Methionine + H2O (R00177, EC 2.5.1.6). Catalysed by S-adenosylmethionine synthetase: D770_17390.
2. S-Adenosyl-L-methionine <=> S-Adenosyl-L-homocysteine. Reaction R04858. No gene is listed for this step.
3. S-Adenosyl-L-homocysteine <=> L-Homocysteine. S-Adenosyl-L-homocysteine + H2O <=> Adenosine + L-Homocysteine (R00192, EC 3.13.2.1). Catalysed by adenosylhomocysteinase: D770_10915.
4. L-Serine + L-Homocysteine <=> L-Cystathionine. L-Serine + L-Homocysteine <=> L-Cystathionine + H2O (R01290, EC 4.2.1.22). Catalysed by cystathionine beta-synthase: D770_19545.

C1-unit interconversion, prokaryotes (module M00140, partly present)
1. Tetrahydrofolate <=> 5,10-Methylenetetrahydrofolate. 5,10-Methylenetetrahydrofolate + Glycine + H2O <=> Tetrahydrofolate + L-Serine (R00945, EC 2.1.2.1). Catalysed by glycine hydroxymethyltransferase: glyA (D770_16085).
2. 5,10-Methylenetetrahydrofolate <=> 5,10-Methenyltetrahydrofolate. 5,10-Methylenetetrahydrofolate + NADP+ <=> 5,10-Methenyltetrahydrofolate + NADPH (R01220, EC 1.5.1.5). Catalysed by methylenetetrahydrofolate dehydrogenase (NADP+) / methenyltetrahydrofolate cyclohydrolase: 5 (D770_20925).
3. 5,10-Methenyltetrahydrofolate <=> 10-Formyltetrahydrofolate. 5,10-Methenyltetrahydrofolate + H2O <=> 10-Formyltetrahydrofolate + H+ (R01655, EC 3.5.4.9). Catalysed by methylenetetrahydrofolate dehydrogenase (NADP+) / methenyltetrahydrofolate cyclohydrolase: 5.
4. 10-Formyltetrahydrofolate <=> Tetrahydrofolate. Reaction R00943. No gene is listed for this step.

Propanoyl-CoA metabolism, propanoyl-CoA => succinyl-CoA (module M00741, partly present)
1. Propanoyl-CoA <=> (S)-Methylmalonyl-CoA. ATP + Propanoyl-CoA + HCO3- <=> ADP + Orthophosphate + (S)-Methylmalonyl-CoA (R01859, EC 6.4.1.3). Catalysed by propionyl-CoA carboxylase beta subunit: D770_12760.
2. (S)-Methylmalonyl-CoA <=> (R)-Methylmalonyl-CoA. (R)-Methylmalonyl-CoA <=> (S)-Methylmalonyl-CoA (R02765, EC 5.1.99.1). Catalysed by methylmalonyl-CoA/ethylmalonyl-CoA epimerase: D770_19720.
3. (R)-Methylmalonyl-CoA <=> Succinyl-CoA (R00833, EC 5.4.99.2). Catalysed by methylmalonyl-CoA mutase: D770_19330, D770_19335.

Isoleucine biosynthesis, pyruvate => 2-oxobutanoate (module M00535, partly present)
1. Pyruvate <=> (R)-2-Methylmalate. Reaction R07399. No gene is listed for this step.
2. (R)-2-Methylmalate <=> 2-Methylmaleate. (R)-2-Methylmalate <=> 2-Methylmaleate + H2O (R03896, EC 4.2.1.35). Catalysed by 3-isopropylmalate/(R)-2-methylmalate dehydratase large subunit: D770_26375; 3-isopropylmalate/(R)-2-methylmalate dehydratase small subunit: D770_26380.
3. 2-Methylmaleate <=> D-erythro-3-Methylmalate. 2-Methylmaleate + H2O <=> D-erythro-3-Methylmalate (R03898, EC 4.2.1.35). Catalysed by 3-isopropylmalate/(R)-2-methylmalate dehydratase large subunit: D770_26375; 3-isopropylmalate/(R)-2-methylmalate dehydratase small subunit: D770_26380.
4. D-erythro-3-Methylmalate <=> 2-Oxobutanoate. 2-Oxobutanoate + CO2 + NADH + H+ <=> D-erythro-3-Methylmalate + NAD+ (R00994, EC 1.1.1.85). Catalysed by 3-isopropylmalate dehydrogenase: D770_26385.

Keratan sulfate degradation (module M00079, partly present)
1. Keratan sulfate <=> (Gal)2 (GlcNAc)2 (S)3. Reaction R07805. No gene is listed for this step.
2. (Gal)2 (GlcNAc)2 (S)3 <=> (Gal)2 (GlcNAc)2 (S)2. Reaction R07806. No gene is listed for this step.
3. (Gal)2 (GlcNAc)2 (S)2 <=> (Gal)1 (GlcNAc)2 (S)2. Reaction R07807. No gene is listed for this step.
4. (Gal)1 (GlcNAc)2 (S)2 <=> (Gal)1 (GlcNAc)2 (S)1. G13073 + H2O <=> G13074 + Sulfate (R07808, EC 3.1.6.14). Catalysed by N-acetylglucosamine-6-sulfatase: D770_14500.
5. (Gal)1 (GlcNAc)2 (S)1 <=> (Gal)1 (GlcNAc)1 (S)1. G13074 + H2O <=> G01391 + N-Acetyl-D-glucosamine (R07809, EC 3.2.1.52). Catalysed by hexosaminidase: D770_25140.
* Alternative to steps 4-5: (Gal)1 (GlcNAc)2 (S)2 <=> (Gal)1 (GlcNAc)1 (S)1. G13073 + H2O <=> G01391 + N-Acetyl-D-glucosamine 6-sulfate (R07810, EC 3.2.1.52). Catalysed by hexosaminidase: D770_25140.

Thiamine salvage pathway, HMP/HET => TMP (module M00899, partly present)
1. 5-(2-Hydroxyethyl)-4-methylthiazole <=> 4-Methyl-5-(2-phosphooxyethyl)thiazole. Reaction R04448. No gene is listed for this step.
2. New starting compound: 4-Amino-5-hydroxymethyl-2-methylpyrimidine <=> 4-Amino-2-methyl-5-(phosphooxymethyl)pyrimidine. ATP + 4-Amino-5-hydroxymethyl-2-methylpyrimidine <=> ADP + 4-Amino-2-methyl-5-(phosphooxymethyl)pyrimidine (R03471, EC 2.7.1.49). Catalysed by hydroxymethylpyrimidine/phosphomethylpyrimidine kinase: D770_15390.
3. 4-Amino-2-methyl-5-(phosphooxymethyl)pyrimidine <=> 4-Amino-5-hydroxymethyl-2-methylpyrimidine diphosphate. Reaction R04509 (D770_15390), as in step 7 of module M00127.
4. 4-Amino-5-hydroxymethyl-2-methylpyrimidine diphosphate + 4-Methyl-5-(2-phosphooxyethyl)thiazole <=> Thiamin monophosphate. 4-Amino-5-hydroxymethyl-2-methylpyrimidine diphosphate + 4-Methyl-5-(2-phosphooxyethyl)thiazole <=> Diphosphate + Thiamin monophosphate (R03223, EC 2.5.1.3). Catalysed by thiamine-phosphate pyrophosphorylase: D770_15385, D770_15395.

Serine biosynthesis, glycerate-3P => serine (module M00020, partly present)
1. 3-Phospho-D-glycerate <=> 3-Phosphonooxypyruvate. 3-Phospho-D-glycerate + NAD+ <=> 3-Phosphonooxypyruvate + NADH + H+ (R01513, EC 1.1.1.95). Catalysed by D-3-phosphoglycerate dehydrogenase / 2-oxoglutarate reductase: D770_03335, D770_05750.
2. 3-Phosphonooxypyruvate <=> O-Phospho-L-serine. O-Phospho-L-serine + 2-Oxoglutarate <=> 3-Phosphonooxypyruvate + L-Glutamate (R04173, EC 2.6.1.52). Catalysed by phosphoserine aminotransferase: D770_03355, D770_07815.
3. O-Phospho-L-serine <=> L-Serine. Reaction R00582. No gene is listed for this step.

Polyamine biosynthesis, arginine => agmatine => putrescine => spermidine (module M00133, partly present)
1. L-Arginine <=> Agmatine. L-Arginine <=> Agmatine + CO2 (R00566, EC 4.1.1.19). Catalysed by arginine decarboxylase: D770_06530.
2. Agmatine <=> Putrescine. Agmatine + H2O <=> Putrescine + Urea (R01157, EC 3.5.3.11). Catalysed by agmatinase: D770_01735.
3. New starting compound: S-Adenosyl-L-methionine <=> S-Adenosylmethioninamine. Reaction R00178. No gene is listed for this step.
4. S-Adenosylmethioninamine + Putrescine <=> Spermidine. Reaction R01920. No gene is listed for this step.

GABA biosynthesis, eukaryotes, putrescine => GABA (module M00135, partly present)
1. Putrescine <=> N-Acetylputrescine. Reaction R01156. No gene is listed for this step.
2. N-Acetylputrescine <=> N4-Acetylaminobutanal. N-Acetylputrescine + H2O + Oxygen <=> N4-Acetylaminobutanal + Ammonia + Hydrogen peroxide (R04025, EC 1.4.3.4). Catalysed by monoamine oxidase: D770_02520.
3. N4-Acetylaminobutanal <=> 4-Acetamidobutanoate. N4-Acetylaminobutanal + NAD+ + H2O <=> 4-Acetamidobutanoate + NADH + H+ (R05050, EC 1.2.1.3). Catalysed by aldehyde dehydrogenase (NAD+): D770_16455.
4. 4-Acetamidobutanoate <=> 4-Aminobutanoate. Reaction R01987. No gene is listed for this step.

Triacylglycerol biosynthesis (module M00089, partly present)
1. sn-Glycerol 3-phosphate <=> 1-Acyl-sn-glycerol 3-phosphate. sn-Glycerol 3-phosphate + Acyl-CoA <=> 1-Acyl-sn-glycerol 3-phosphate + CoA (R00851, EC 2.3.1.15). Catalysed by glycerol-3-phosphate O-acyltransferase: D770_08620; glycerol-3-phosphate O-acyltransferase / dihydroxyacetone phosphate acyltransferase: D770_03870.
2. 1-Acyl-sn-glycerol 3-phosphate <=> Phosphatidate. Phosphatidate + CoA <=> 1-Acyl-sn-glycerol 3-phosphate + Acyl-CoA (R02241, EC 2.3.1.51). Catalysed by 1-acyl-sn-glycerol-3-phosphate acyltransferase: D770_11205, D770_19585.
3. Phosphatidate <=> 1,2-Diacyl-sn-glycerol. Reaction R02239. No gene is listed for this step.
4. 1,2-Diacyl-sn-glycerol <=> Triacylglycerol. Reaction R02251. No gene is listed for this step.

Glycogen degradation, glycogen => glucose-6P (module M00855, partly present)
1. Starch <=> D-Glucose 1-phosphate. Starch + Orthophosphate <=> Amylose + D-Glucose 1-phosphate (R02111, EC 2.4.1.1). Catalysed by glycogen phosphorylase: D770_20185.
2. D-Glucose 1-phosphate <=> D-Glucose 6-phosphate (R08639, EC 5.4.2.2). Catalysed by phosphoglucomutase: D770_26220.

GDP-DDmanHep biosynthesis, sedoheptulose-7P => GDP-DDmanHep (module M01028, partly present)
1. Sedoheptulose 7-phosphate <=> D-glycero-alpha-D-manno-Heptose 7-phosphate (R09769, EC 5.3.1.28). Catalysed by D-sedoheptulose 7-phosphate isomerase: D770_17960, D770_23775.
2. D-glycero-alpha-D-manno-Heptose 7-phosphate <=> D-glycero-alpha-D-manno-Heptose 1,7-bisphosphate. Reaction R09770. No gene is listed for this step.
3. D-glycero-alpha-D-manno-Heptose 1,7-bisphosphate <=> D-glycero-alpha-D-manno-Heptose 1-phosphate. D-glycero-alpha-D-manno-Heptose 1,7-bisphosphate + H2O <=> D-glycero-alpha-D-manno-Heptose 1-phosphate + Orthophosphate (R09771, EC 3.1.3.83). Catalysed by D-glycero-D-manno-heptose 1,7-bisphosphate phosphatase: D770_25570.
4. D-glycero-alpha-D-manno-Heptose 1-phosphate <=> GDP-D-glycero-alpha-D-manno-heptose. Reaction R09772. No gene is listed for this step.

Lutein biosynthesis, plants, lycopene => lutein (module M01040, partly present)
1. Lycopene <=> delta-Carotene. Reaction R06963. No gene is listed for this step.
2. delta-Carotene <=> alpha-Carotene (R06962, EC 5.5.1.19). Catalysed by lycopene beta-cyclase: D770_10850.
3. alpha-Carotene <=> Zeinoxanthin. alpha-Carotene + 2 Reduced ferredoxin + H+ + Oxygen <=> Zeinoxanthin + 2 Oxidized ferredoxin + H2O (R07530, EC 1.14.15.24). Catalysed by beta-carotene 3-hydroxylase: D770_17105.
4. Zeinoxanthin <=> Lutein. Reaction R07531. No gene is listed for this step.

CMP-Leg5Ac7Ac biosynthesis, UDP-BacNAc4NAc => CMP-Leg5Ac7Ac (module M01011, partly present)
1. UDP-N,N'-diacetylbacillosamine <=> 2,4-Diacetamido-2,4,6-trideoxy-D-mannopyranose. Reaction R10187. No gene is listed for this step.
2. 2,4-Diacetamido-2,4,6-trideoxy-D-mannopyranose <=> N,N'-Diacetyllegionaminate. 2,4-Diacetamido-2,4,6-trideoxy-D-mannopyranose + Phosphoenolpyruvate + H2O <=> N,N'-Diacetyllegionaminate + Orthophosphate (R10304, EC 2.5.1.101). Catalysed by N,N'-diacetyllegionaminate synthase: D770_00730.
3. N,N'-Diacetyllegionaminate <=> CMP-N,N'-diacetyllegionaminate. CTP + N,N'-Diacetyllegionaminate <=> CMP-N,N'-diacetyllegionaminate + Diphosphate (R10182, EC 2.7.7.82). Catalysed by CMP-N,N'-diacetyllegionaminic acid synthase: D770_00740.

Further reactions
* 3-Oxopropanoate <=> 3-Hydroxypropanoate. 3-Hydroxypropanoate + NADP+ <=> 3-Oxopropanoate + NADPH + H+ (R09289, EC 1.1.1.-). Catalysed by 3-hydroxy acid dehydrogenase / malonic semialdehyde reductase: D770_07915.
* 3-Hydroxypropionyl-CoA <=> Propenoyl-CoA. 3-Hydroxypropionyl-CoA <=> Propenoyl-CoA + H2O (R03045, EC 4.2.1.17). Catalysed by enoyl-CoA hydratase: D770_07980.
* Catechol <=> 2-Hydroxymuconate semialdehyde. Catechol + Oxygen <=> 2-Hydroxymuconate semialdehyde (R00816, EC 1.13.11.2). Catalysed by catechol 2,3-dioxygenase: D770_20835.
* 4-Methylcatechol <=> 2-Hydroxy-5-methyl-cis,cis-muconic semialdehyde. 4-Methylcatechol + Oxygen <=> 2-Hydroxy-5-methyl-cis,cis-muconic semialdehyde (R05295, EC 1.13.11.2). Catalysed by catechol 2,3-dioxygenase: D770_20835.
* 3-Oxo-OPC8-CoA <=> OPC6-CoA. OPC6-CoA + Acetyl-CoA <=> CoA + 3-Oxo-OPC8-CoA (R07891, EC 2.3.1.16). Catalysed by acetyl-CoA acyltransferase: D770_16420.
* 3-Oxo-OPC6-CoA <=> OPC4-CoA. OPC4-CoA + Acetyl-CoA <=> CoA + 3-Oxo-OPC6-CoA (R07895, EC 2.3.1.16). Catalysed by acetyl-CoA acyltransferase: D770_16420.
* 3-Oxo-OPC4-CoA <=> (+)-7-Isojasmonic acid CoA. (+)-7-Isojasmonic acid CoA + Acetyl-CoA <=> CoA + 3-Oxo-OPC4-CoA (R07899, EC 2.3.1.16). Catalysed by acetyl-CoA acyltransferase: D770_16420.
* Dolichyl phosphate <=> Dolichyl beta-D-glucosyl phosphate. UDP-glucose + Dolichyl phosphate <=> UDP + Dolichyl beta-D-glucosyl phosphate (R01005, EC 2.4.1.117). Catalysed by dolichyl-phosphate beta-glucosyltransferase: D770_09020.
* (2S)-Ethylmalonyl-CoA <=> (2R)-Ethylmalonyl-CoA (R09979, EC 5.1.99.1). Catalysed by methylmalonyl-CoA/ethylmalonyl-CoA epimerase: D770_19720.
* 2-Oxoglutarate <=> L-Glutamate. L-Glutamate + NADP+ + H2O <=> 2-Oxoglutarate + Ammonia + NADPH + H+ (R00248, EC 1.4.1.13, 1.4.1.3). Catalysed by glutamate dehydrogenase (NAD(P)+): D770_03345, D770_13650; glutamate synthase (NADPH) large chain: D770_25095; glutamate synthase (NADPH) small chain: D770_25100.
* D-Erythrose 4-phosphate + Glycerone phosphate <=> Sedoheptulose 1,7-bisphosphate. Sedoheptulose 1,7-bisphosphate <=> Glycerone phosphate + D-Erythrose 4-phosphate (R01829, EC 4.1.2.13). Catalysed by fructose-bisphosphate aldolase, class II: D770_03285, D770_20075; fructose-bisphosphate aldolase, class I: D770_11805.
* 5'-Methylthioadenosine <=> S-Methyl-5-thio-D-ribose 1-phosphate. 5'-Methylthioadenosine + Orthophosphate <=> Adenine + S-Methyl-5-thio-D-ribose 1-phosphate (R01402, EC 2.4.2.28). Catalysed by purine-nucleoside/S-methyl-5'-thioadenosine phosphorylase / adenosine deaminase: D770_20160.
* (S)-3-Hydroxy-3-methylglutaryl-CoA <=> (R)-Mevalonate. (R)-Mevalonate + CoA + 2 NADP+ <=> (S)-3-Hydroxy-3-methylglutaryl-CoA + 2 NADPH + 2 H+ (R02082, EC 1.1.1.34). Catalysed by hydroxymethylglutaryl-CoA reductase (NADPH): D770_01355.
* 5-Oxopentanoate <=> Glutarate. 5-Oxopentanoate + NAD+ + H2O <=> Glutarate + NADH + H+ (R02401, EC 1.2.1.20). Catalysed by succinate-semialdehyde dehydrogenase / glutarate-semialdehyde dehydrogenase: D770_25975.
* (S)-2-Hydroxyglutarate <=> 2-Oxoglutarate. (S)-2-Hydroxyglutarate + Quinone <=> 2-Oxoglutarate + Hydroquinone (R12217, EC 1.1.5.13). Catalysed by (S)-2-hydroxyglutarate dehydrogenase: D770_01495.
* Glutaryl-CoA <=> Crotonoyl-CoA. Glutaryl-CoA + Electron-transferring flavoprotein <=> Crotonoyl-CoA + Reduced electron-transferring flavoprotein + CO2 (R02488, EC 1.3.8.6). Catalysed by glutaryl-CoA dehydrogenase: D770_26435.
* Hydroxypyruvate <=> D-Glycerate. D-Glycerate + NAD+ <=> Hydroxypyruvate + NADH + H+ (R01388, EC 1.1.1.81). Catalysed by glyoxylate/hydroxypyruvate reductase: D770_01540.
* D-Glycerate <=> 2-Phospho-D-glycerate. D-Glycerate + ATP <=> 2-Phospho-D-glycerate + ADP (R08572, EC 2.7.1.165). Catalysed by glycerate 2-kinase: D770_00090.
* 2-Phosphoglycolate <=> Glycolate. 2-Phosphoglycolate + H2O <=> Glycolate + Orthophosphate (R01334, EC 3.1.3.18). Catalysed by phosphoglycolate phosphatase: D770_17265, D770_17640.
* Hydroxypyruvate <=> D-Glycerate. D-Glycerate + NADP+ <=> Hydroxypyruvate + NADPH + H+ (R01392, EC 1.1.1.79, 1.1.1.81). Catalysed by glyoxylate/hydroxypyruvate reductase: D770_01540.
* Uridine <=> alpha-D-Ribose 1-phosphate. Uridine + Orthophosphate <=> Uracil + alpha-D-Ribose 1-phosphate (R01876, EC 2.4.2.3). Catalysed by uridine phosphorylase: D770_07755.
* 2-Methoxy-6-all-trans-polyprenyl-1,4-benzoquinol <=> 5-Methoxy-2-methyl-3-(all-trans-polyprenyl)benzene-1,4-diol. S-Adenosyl-L-methionine + 2-Methoxy-6-all-trans-polyprenyl-1,4-benzoquinol <=> S-Adenosyl-L-homocysteine + 5-Methoxy-2-methyl-3-(all-trans-polyprenyl)benzene-1,4-diol (R09737, EC 2.1.1.201). Catalysed by demethylmenaquinone methyltransferase / 2-methoxy-6-polyprenyl-1,4-benzoquinol methylase: D770_07925.
* D-Xylulose <=> D-Xylulose 5-phosphate. ATP + D-Xylulose <=> ADP + D-Xylulose 5-phosphate (R01639, EC 2.7.1.17). Catalysed by xylulokinase: D770_24455.
* Cob(II)yrinate a,c diamide <=> Adenosyl cobyrinate a,c diamide. 2 ATP + 2 Cob(II)yrinate a,c diamide + [Reduced NADPH---hemoprotein reductase] <=> 2 Triphosphate + 2 Adenosyl cobyrinate a,c diamide + [Oxidized NADPH---hemoprotein reductase] (R12184, EC 2.5.1.17). Catalysed by cob(I)alamin adenosyltransferase: D770_11230.
* (GlcA)2 (GlcN)1 (GlcNAc)1 (LIdoA)1 (S)4 <=> (GlcA)2 (GlcN)1 (GlcNAc)1 (LIdoA)1 (S)3. G13034 + H2O <=> G13035 + Sulfate (R07812, EC 3.1.6.13). Catalysed by iduronate 2-sulfatase: D770_14535.
* (GlcA)2 (GlcNAc)2 (S)2 <=> (GlcA)2 (GlcNAc)1 (S)2. G13038 + H2O <=> G13039 + N-Acetyl-D-glucosamine (R07816, EC 3.2.1.50). Catalysed by alpha-N-acetylglucosaminidase: D770_07680, D770_07685.
* (GlcA)2 (GlcNAc)1 (S)1 <=> (GlcA)1 (GlcNAc)1 (S)1. G13040 + H2O <=> G09660 + D-Glucuronate (R07818, EC 3.2.1.31). Catalysed by beta-glucuronidase: D770_03930.
* (GlcA)1 (GlcNAc)1 (S)1 <=> (GlcA)1 (GlcNAc)1. G09660 + H2O <=> G02632 + Sulfate (R07819, EC 3.1.6.14). Catalysed by N-acetylglucosamine-6-sulfatase: D770_14500.
* 3,4-Dihydroxy-L-phenylalanine <=> 4,5-seco-Dopa. 3,4-Dihydroxy-L-phenylalanine + Oxygen <=> 4,5-seco-Dopa (R08836, EC 1.13.11.-). Catalysed by 4,5-DOPA dioxygenase extradiol: D770_07130.
* Coproporphyrin III <=> Fe-coproporphyrin III. Fe-coproporphyrin III + 2 H+ <=> Coproporphyrin III + Fe2+ (R11329, EC 4.99.1.9). Catalysed by protoporphyrin/coproporphyrin ferrochelatase: hemH.
* Glycine <=> Iminoglycine. Glycine + Oxygen <=> Iminoglycine + Hydrogen peroxide (R07463, EC 1.4.3.19). Catalysed by glycine oxidase: D770_21585.
* (Z)-But-2-ene-1,2,3-tricarboxylate <=> (2S,3R)-3-Hydroxybutane-1,2,3-tricarboxylate. (2S,3R)-3-Hydroxybutane-1,2,3-tricarboxylate <=> (Z)-But-2-ene-1,2,3-tricarboxylate + H2O (R04425, EC 4.2.1.99). Catalysed by aconitate hydratase A / 2-methylisocitrate dehydratase: D770_26045.
* L-Galactose <=> L-Galactono-1,4-lactone. L-Galactose + NAD+ <=> L-Galactono-1,4-lactone + NADH + H+ (R07675, EC 1.1.1.122). Catalysed by D-threo-aldose 1-dehydrogenase: D770_02275.
* Oxaloacetate <=> L-Aspartate. L-Aspartate + 2-Oxoglutarate <=> Oxaloacetate + L-Glutamate (R00355, EC 2.6.1.1). Catalysed by aspartate aminotransferase: D770_10720.
* Pyruvate <=> L-Alanine. L-Alanine + 2-Oxoglutarate <=> Pyruvate + L-Glutamate (R00258, EC 2.6.1.2). Catalysed by alanine-synthesizing transaminase: D770_10295.
* Coenzyme M 7-mercaptoheptanoylthreonine-phosphate heterodisulfide <=> Coenzyme B + Coenzyme M. Coenzyme M 7-mercaptoheptanoylthreonine-phosphate heterodisulfide + Dihydromethanophenazine <=> Coenzyme B + Coenzyme M + Methanophenazine (R04540, EC 1.8.98.1). Catalysed by heterodisulfide reductase subunit D: D770_15485.
* Indoleglycerol phosphate <=> Indole. Indoleglycerol phosphate <=> Indole + D-Glyceraldehyde 3-phosphate (R02340, EC 4.2.1.20). Catalysed by tryptophan synthase alpha chain: D770_07470; tryptophan synthase beta chain: D770_07475.
* Nitric oxide <=> Nitrous oxide. 2 Nitric oxide + 2 Ferrocytochrome c + 2 H+ <=> Nitrous oxide + 2 Ferricytochrome c + H2O (R00294, EC 1.7.2.5). Catalysed by nitric oxide reductase subunit B: D770_21120.
* Nitrous oxide <=> Nitrogen. Nitrogen + 2 Ferricytochrome c + H2O <=> Nitrous oxide + 2 Ferrocytochrome c + 2 H+ (R02804, EC 1.7.2.4). Catalysed by nitrous-oxide reductase: D770_21185.
* Acetate <=> Acetyl-CoA. ATP + Acetate + CoA <=> AMP + Diphosphate + Acetyl-CoA (R00235, EC 6.2.1.1). Catalysed by acetyl-CoA synthetase: D770_22190.
* 5,10-Methylenetetrahydrofolate <=> 5-Methyltetrahydrofolate. 5-Methyltetrahydrofolate + NAD+ <=> 5,10-Methylenetetrahydrofolate + NADH + H+ (R07168, EC 1.5.1.54). Catalysed by methylenetetrahydrofolate reductase (NADH): D770_26510.
* 2-Oxo-3-hydroxy-4-phosphobutanoate <=> O-Phospho-4-hydroxy-L-threonine. O-Phospho-4-hydroxy-L-threonine + 2-Oxoglutarate <=> 2-Oxo-3-hydroxy-4-phosphobutanoate + L-Glutamate (R05085, EC 2.6.1.52). Catalysed by phosphoserine aminotransferase: D770_03355, D770_07815.
* 3-Amino-2-oxopropyl phosphate <=> Pyridoxine phosphate. 3-Amino-2-oxopropyl phosphate + 1-Deoxy-D-xylulose 5-phosphate <=> Pyridoxine phosphate + Orthophosphate + 2 H2O (R05838, EC 2.6.99.2). Catalysed by pyridoxine 5-phosphate synthase: D770_17410.
* Pyridoxine phosphate <=> Pyridoxal phosphate. Pyridoxine phosphate + Oxygen <=> Hydrogen peroxide + Pyridoxal phosphate (R00278, EC 1.4.3.5). Catalysed by pyridoxamine 5'-phosphate oxidase: D770_01480, D770_20520.
* Thiamin monophosphate <=> Thiamine. Thiamin monophosphate + H2O <=> Thiamine + Orthophosphate (R02135, EC 3.1.3.100). Catalysed by ribosome biogenesis GTPase / thiamine phosphate phosphatase: D770_07995.
* 2-trans,6-trans-Farnesal <=> Farnesoic acid. 2-trans,6-trans-Farnesal + NAD+ + H2O <=> Farnesoic acid + NADH + H+ (R08146, EC 1.2.1.3). Catalysed by aldehyde dehydrogenase (NAD+): D770_16455.
* L-Threonine <=> 2-Oxobutanoate. L-Threonine <=> 2-Oxobutanoate + Ammonia (R00996, EC 4.3.1.19). Catalysed by threonine dehydratase: D770_16835, D770_26310.
* 7,8-Dihydroneopterin 3'-triphosphate <=> 6-Pyruvoyltetrahydropterin. 7,8-Dihydroneopterin 3'-triphosphate <=> 6-Pyruvoyltetrahydropterin + Triphosphate (R04286, EC 4.2.3.12). Catalysed by 6-pyruvoyltetrahydropterin/6-carboxytetrahydropterin synthase: D770_04455, D770_21005, D770_21215.
* Ammonia <=> L-Glutamine. ATP + L-Glutamate + Ammonia <=> ADP + Orthophosphate + L-Glutamine (R00253, EC 6.3.1.2). Catalysed by glutamine synthetase: D770_09305.
* L-Arginine <=> L-Ornithine + Urea. L-Arginine + H2O <=> L-Ornithine + Urea (R00551, EC 3.5.3.1). Catalysed by arginase: D770_06525.
* 3-Oxopropanoate <=> Acetyl-CoA. 3-Oxopropanoate + CoA + NAD+ <=> Acetyl-CoA + CO2 + NADH + H+ (R00705, EC 1.2.1.18, 1.2.1.27). Catalysed by malonate-semialdehyde dehydrogenase (acetylating) / methylmalonate-semialdehyde dehydrogenase: D770_23815.
* 3-Oxopropanoate <=> Acetyl-CoA. 3-Oxopropanoate + CoA + NADP+ <=> Acetyl-CoA + CO2 + NADPH + H+ (R00706, EC 1.2.1.18). Catalysed by malonate-semialdehyde dehydrogenase (acetylating) / methylmalonate-semialdehyde dehydrogenase: D770_23815.
* L-Ribulose 5-phosphate <=> D-Xylulose 5-phosphate (R05850, EC 5.1.3.4). Catalysed by L-ribulose-5-phosphate 4-epimerase: araD (D770_14280).
* (GalNAc)2 (GlcA)1 (LIdoA)1 (S)3 <=> (GalNAc)2 (GlcA)1 (LIdoA)1 (S)2. G13041 + H2O <=> G13042 + Sulfate (R07821, EC 3.1.6.13). Catalysed by iduronate 2-sulfatase: D770_14535.
* L-Serine <=> Pyruvate. L-Serine <=> Pyruvate + Ammonia (R00220, EC 4.3.1.17, 4.3.1.19). Catalysed by L-serine dehydratase: D770_10785, D770_27095; threonine dehydratase: D770_16835, D770_26310.
* 3-Aminopropanal <=> beta-Alanine. 3-Aminopropanal + NAD+ + H2O <=> beta-Alanine + NADH + H+ (R00904, EC 1.2.1.3). Catalysed by aldehyde dehydrogenase (NAD+): D770_16455.
* 8-Amino-7-(carboxyamino)nonanoate <=> Dethiobiotin. 8-Amino-7-(carboxyamino)nonanoate + ATP <=> Dethiobiotin + ADP + Orthophosphate (R12934, EC 6.3.3.3). Catalysed by dethiobiotin synthetase: D770_06615.
* CDP-3,6-dideoxy-D-glucose <=> CDP-3,6-dideoxy-D-mannose (R04266, EC 5.1.3.10). Catalysed by CDP-paratose 2-epimerase: D770_00415.
* L-Histidine <=> Hercynine. L-Histidine + 3 S-Adenosyl-L-methionine + H+ <=> Hercynine + 3 S-Adenosyl-L-homocysteine (R01169, EC 2.1.1.44). Catalysed by L-histidine Nalpha-methyltransferase: D770_20210.
* Decaprenol phosphate + UDP-N-acetyl-D-glucosamine <=> GlcNAc-pyrophosphoryldecaprenol. UDP-N-acetyl-D-glucosamine + Decaprenol phosphate <=> UMP + GlcNAc-pyrophosphoryldecaprenol (R12075, EC 2.7.8.35). Catalysed by UDP-GlcNAc:undecaprenyl-phosphate/decaprenyl-phosphate GlcNAc-1-phosphate transferase: D770_13980.
* 1D-myo-Inositol 3-phosphate <=> myo-Inositol. 1D-myo-Inositol 3-phosphate + H2O <=> myo-Inositol + Orthophosphate (R01187, EC 3.1.3.25). Catalysed by myo-inositol-1(or 4)-monophosphatase: D770_17320.
* (S)-Malate <=> Pyruvate + CO2. (S)-Malate + NADP+ <=> Pyruvate + CO2 + NADPH + H+ (R00216, EC 1.1.1.40). Catalysed by malate dehydrogenase (oxaloacetate-decarboxylating)(NADP+): D770_21635.
* 2,5-Dioxopentanoate <=> 2-Oxoglutarate. 2,5-Dioxopentanoate + NADP+ + H2O <=> 2-Oxoglutarate + NADPH + H+ (R00264, EC 1.2.1.3). Catalysed by aldehyde dehydrogenase (NAD+): D770_16455.
* 1,6-Anhydro-N-acetyl-beta-muramate <=> N-Acetylmuramic acid 6-phosphate. ATP + 1,6-Anhydro-N-acetyl-beta-muramate + H2O <=> ADP + N-Acetylmuramic acid 6-phosphate (R12755, EC 2.7.1.170). Catalysed by anhydro-N-acetylmuramic acid kinase: anmK (D770_17495).
* Prephenate <=> 3-(4-Hydroxyphenyl)pyruvate. Prephenate + NAD+ <=> 3-(4-Hydroxyphenyl)pyruvate + CO2 + NADH + H+ (R01728, EC 1.3.1.12). Catalysed by prephenate dehydrogenase: D770_25595.
* Succinate semialdehyde <=> Succinate. Succinate semialdehyde + NAD+ + H2O <=> Succinate + NADH + H+ (R00713, EC 1.2.1.16). Catalysed by succinate-semialdehyde dehydrogenase / glutarate-semialdehyde dehydrogenase: D770_25975.
* Succinate semialdehyde <=> Succinate. Succinate semialdehyde + NADP+ + H2O <=> Succinate + NADPH + H+ (R00714, EC 1.2.1.16, 1.2.1.79). Catalysed by succinate-semialdehyde dehydrogenase / glutarate-semialdehyde dehydrogenase: D770_25975.
* alpha-D-Glucose 6-phosphate <=> D-Glucose 1-phosphate. D-Glucose 1-phosphate <=> alpha-D-Glucose 6-phosphate (R00959, EC 5.4.2.2). Catalysed by phosphoglucomutase: D770_26220.
* Pectin <=> Pectate. Pectin + n H2O <=> n Methanol + Pectate (R02362, EC 3.1.1.11). Catalysed by pectinesterase: D770_01115, D770_01135.
* L-Ornithine <=> D-Ornithine (R00672, EC 5.1.1.12). Catalysed by ornithine racemase: D770_06690.
* L-Arogenate <=> L-Phenylalanine. L-Arogenate <=> L-Phenylalanine + H2O + CO2 (R00691, EC 4.2.1.51). Catalysed by chorismate mutase / prephenate dehydratase: D770_19305.
* L-Glutamate 5-semialdehyde <=> L-Glutamate. L-Glutamate 5-semialdehyde + NADP+ + H2O <=> L-Glutamate + NADPH + H+ (R13148, EC 1.2.1.88). Catalysed by 1-pyrroline-5-carboxylate dehydrogenase: D770_18005.
* gamma-L-Glutamyl-L-cysteine <=> Glutathione. ATP + gamma-L-Glutamyl-L-cysteine + Glycine <=> ADP + Orthophosphate + Glutathione (R00497, EC 6.3.2.3). Catalysed by glutathione synthase: D770_07565.
* Nitrate <=> Nitrite. Nitrite + H2O + 2 Oxidized ferredoxin <=> Nitrate + 2 Reduced ferredoxin (R00791, EC 1.7.7.2). Catalysed by ferredoxin-nitrate reductase: D770_19050.
* GDP-4-dehydro-6-deoxy-D-mannose <=> GDP-L-fucose. GDP-L-fucose + NADP+ <=> GDP-4-dehydro-6-deoxy-D-mannose + NADPH + H+ (R05692, EC 1.1.1.271). Catalysed by GDP-L-fucose synthase: D770_16680, D770_19795.
* UDP-alpha-D-galactose <=> UDP-alpha-D-galactofuranose (R00505, EC 5.4.99.9). Catalysed by UDP-galactopyranose mutase: D770_13105.
* Hexadecanoic acid <=> Palmitoyl-CoA. ATP + Hexadecanoic acid + CoA <=> AMP + Palmitoyl-CoA + Diphosphate (R01280, EC 6.2.1.3). Catalysed by long-chain-fatty-acid---CoA ligase: D770_00070, D770_04405, D770_15765.
* Ubiquinone + NADH + H+ => Ubiquinol + NAD+. Ubiquinone + NADH + H+ + 4 H+ <=> Ubiquinol + NAD+ + 4 H+ (R11945, EC 7.1.1.2). Catalysed by NADH-quinone oxidoreductase subunit B: D770_08140; NADH-quinone oxidoreductase subunit C: D770_08135; NADH-quinone oxidoreductase subunit D: D770_08120; NADH-quinone oxidoreductase subunit H: D770_19670; NADH-quinone oxidoreductase subunit J: D770_19680; NADH-quinone oxidoreductase subunit L: D770_19690; NADH-quinone oxidoreductase subunit M: D770_19695; NAD(P)H-quinone oxidoreductase subunit 4L: D770_19685.
* D-Ribose 5-phosphate <=> 5-Phospho-alpha-D-ribose 1-diphosphate. ATP + D-Ribose 5-phosphate <=> AMP + 5-Phospho-alpha-D-ribose 1-diphosphate (R01049, EC 2.7.6.1). Catalysed by ribose-phosphate pyrophosphokinase: D770_00050, D770_19230.
* 2-Oxoadipate <=> Glutaryl-CoA. 2-Oxoadipate + CoA + NAD+ <=> Glutaryl-CoA + CO2 + NADH + H+ (R01933, EC 1.2.1.-). Catalysed by dihydrolipoyl dehydrogenase: D770_09845, D770_11135; 2-oxoglutarate dehydrogenase E2 component (dihydrolipoamide succinyltransferase): D770_06600, D770_11130.
* Malonyl-[acyl-carrier protein] + Hexadecanoyl-[acp] <=> 3-Oxostearoyl-[acp]. Hexadecanoyl-[acp] + Malonyl-[acyl-carrier protein] <=> 3-Oxostearoyl-[acp] + Acyl-carrier protein + CO2 (R07762, EC 2.3.1.179, 2.3.1.41). Catalysed by 3-oxoacyl-[acyl-carrier-protein] synthase I: D770_07375, D770_07400; 3-oxoacyl-[acyl-carrier-protein] synthase II: D770_03815, D770_07360, D770_12110.
* 3-Oxostearoyl-[acp] <=> (3R)-3-Hydroxyoctadecanoyl-[acyl-carrier protein]. 3-Oxostearoyl-[acp] + NADPH + H+ <=> (3R)-3-Hydroxyoctadecanoyl-[acyl-carrier protein] + NADP+ (R07763, EC 1.1.1.100). Catalysed by 3-oxoacyl-[acyl-carrier protein] reductase: D770_07405, D770_09850, D770_14865, D770_18225, fabG.
* (3R)-3-Hydroxyoctadecanoyl-[acyl-carrier protein] <=> (2E)-Octadecenoyl-[acp]. (3R)-3-Hydroxyoctadecanoyl-[acyl-carrier protein] <=> (2E)-Octadecenoyl-[acp] + H2O (R07764, EC 2.3.1.-, 4.2.1.-). Catalysed by 3-hydroxyacyl-[acyl-carrier-protein] dehydratase: D770_07335.
